One subsystem of Path2Models BMID000000142473, a genome-scale metabolic model of Amycolatopsis mediterranei S699: 15 reactions and 20 genes.
The model assigns no subsystems; reactions are grouped by the KEGG pathway of their KEGG reaction, so a group may be only a fragment of its pathway. Arrows are two-way because the pipeline did not curate directions.

reaction | equation | compartment | EC | gene rule | PMID
ATP:L-aspartate 4-phosphotransferase | ATP + L-aspartate(1-) ⇌ 4-phosphonato-L-aspartic acid(2-) + ADP | intracellular | 2.7.2.4 | AMES_8748 | -
L-Aspartate-4-semialdehyde:NADP+ oxidoreductase (phosphorylating) | H(+) + 4-phosphonato-L-aspartic acid(2-) + NADPH ⇌ L-aspartate 4-semialdehyde + NADP(+) + phosphate | intracellular | 1.2.1.11 | AMES_8747 | -
L-Homoserine:NAD+ oxidoreductase | H(+) + NADH(2-) + L-aspartate 4-semialdehyde ⇌ L-homoserine zwitterion + NAD(+) | intracellular | 1.1.1.3 | AMES_7678 | -
L-homoserine:NADP+ oxidoreductase | H(+) + L-aspartate 4-semialdehyde + NADPH ⇌ L-homoserine zwitterion + NADP(+) | intracellular | 1.1.1.3 | AMES_7678 | -
2,3,4,5-Tetrahydrodipicolinate:NADP+ oxidoreductase | H(+) + NADPH + (S)-2,3-dihydrodipicolinate ⇌ (S)-2,3,4,5-tetrahydrodipicolinate(2-) + NADP(+) | intracellular | 1.3.1.26 | AMES_6225 | -
2,3,4,5-Tetrahydrodipicolinate:NAD+ oxidoreductase | H(+) + NADH(2-) + (S)-2,3-dihydrodipicolinate ⇌ (S)-2,3,4,5-tetrahydrodipicolinate(2-) + NAD(+) | intracellular | 1.3.1.26 | AMES_6225 | -
Succinyl-CoA:2,3,4,5-tetrahydropyridine-2,6-dicarboxylate N-succinyltransferase | H2O + (S)-2,3,4,5-tetrahydrodipicolinate(2-) + succinyl-CoA(5-) ⇌ CoA + L-2-succinylamino-6-oxoheptanedioate(3-) | intracellular | 2.3.1.117 | AMES_1027 | -
N-Succinyl-L-2,6-diaminoheptanedioate:2-oxoglutarate amino-transferase | L-2-succinylamino-6-oxoheptanedioate(3-) + L-glutamate ⇌ N-(3-carboxylatopropionyl)-LL-2,6-diaminopimelate(2-) + 2-oxoglutarate | intracellular | 2.6.1.17 | AMES_0419 | -
N-Succinyl-LL-2,6-diaminoheptanedioate amidohydrolase | succinate(2-) + (2S,6S)-2,6-diaminopimelic acid dizwitterion ⇌ N-(3-carboxylatopropionyl)-LL-2,6-diaminopimelate(2-) + H2O | intracellular | 3.5.1.18 | AMES_1029 | -
L-aspartate-4-semialdehyde hydro-lyase [adding pyruvate and cyclizing; (2S,4S)-4-hydroxy-2,3,4,5-tetrahydrodipicolinate-forming] | pyruvate + L-aspartate 4-semialdehyde ⇌ H(+) + H2O + (4S)-4-hydroxy-2,3,4,5-tetrahydro-(2S)-dipicolinate | intracellular | 4.3.3.-, 4.3.3.7 | AMES_3200 or AMES_6209 or AMES_7318 or AMES_8839 | -
UDP-N-acetylmuramoyl-L-alanyl-D-glutamyl-meso-2,6-diaminoheptanedioate:D-alanyl-D-alanine ligase(ADP-forming) | H(+) + UDP-N-acetylmuramoyl-L-alanyl-D-glutamyl-6-carboxy-L-lysyl-D-alanyl-D-alanine + ADP + phosphate ⇌ UDP-N-acetylmuramoyl-L-alanyl-D-gamma-glutamyl-meso-2,6-diaminoheptanedioate(4-) + ATP + D-alanyl-D-alanine | intracellular | 6.3.2.10, 6.3.2.15 | AMES_6165 | -
UDP-N-acetylmuramoyl-L-alanyl-D-glutamate:(L)-meso-2,6-diaminoheptanedioate gamma-ligase (ADP-forming) | H(+) + UDP-N-acetylmuramoyl-L-alanyl-D-gamma-glutamyl-meso-2,6-diaminoheptanedioate(4-) + ADP + phosphate ⇌ ATP + meso-2,6-diaminopimelic acid dizwitterion + UDP-N-acetylmuramoyl-L-alanyl-D-glutamate(4-) | intracellular | 6.3.2.13 | AMES_6166 | -
LL-2,6-Diaminoheptanedioate 2-epimerase | (2S,6S)-2,6-diaminopimelic acid dizwitterion ⇌ meso-2,6-diaminopimelic acid dizwitterion | intracellular | 5.1.1.7 | AMES_2358 | -
meso-2,6-diaminoheptanedioate carboxy-lyase (L-lysine-forming) | H(+) + meso-2,6-diaminopimelic acid dizwitterion ⇌ CO(2) + L-lysinium(1+) | intracellular | 4.1.1.20 | AMES_3588 or AMES_3975 or AMES_5164 or AMES_7679 or AMES_8842 | -
2-Hydroxybutane-1,2,4-tricarboxylate hydro-lyase | H2O + but-1-ene-1,2,4-tricarboxylate ⇌ (2R)-homocitrate | intracellular | 4.2.1.114, 4.2.1.36, 4.2.1.79 | AMES_4896 | -

Genes: AMES_8748, AMES_8747, AMES_7678, AMES_6165, AMES_3200, AMES_6209, AMES_7318, AMES_8839, AMES_6225, AMES_1027, AMES_0419, AMES_1029, AMES_2358, AMES_3588, AMES_3975, AMES_5164, AMES_7679, AMES_8842, AMES_6166, AMES_4896

Subsystem: Lysine biosynthesis